# Galactose metabolism - Pseudomonas putida ND6
KEGG pathway ppi00052
Organism: Pseudomonas putida ND6 (Prokaryotes > Bacteria > other Gammaproteobacteria > Pseudomonas)
Derived from the reference map by orthology, which does not show that the pathway is active here.
Class: Metabolism > Carbohydrate metabolism

Galactose degradation, Leloir pathway, galactose => alpha-D-glucose-1P (module M00632, partly present):
1) D-Galactose <=> alpha-D-Galactose (R10619, EC 5.1.3.3). Catalysed by aldose 1-epimerase: YSA_07410.
2) alpha-D-Galactose => alpha-D-Galactose 1-phosphate. Reaction R01092. No gene is listed for this step.
3) alpha-D-Galactose 1-phosphate + UDP-glucose <=> UDP-alpha-D-galactose + D-Glucose 1-phosphate. Reaction R00955. No gene is listed for this step.
4) UDP-alpha-D-galactose <=> UDP-glucose. UDP-glucose <=> UDP-alpha-D-galactose (R00291, EC 5.1.3.2). Catalysed by UDP-glucose 4-epimerase: YSA_02190, YSA_06025, YSA_10583.

Further reactions:
  alpha-D-Glucose <=> alpha-D-Glucose 6-phosphate. ATP + alpha-D-Glucose <=> ADP + alpha-D-Glucose 6-phosphate (R01786, EC 2.7.1.2). Catalysed by glucokinase: YSA_07102.
  D-Glucose 1-phosphate <=> UDP-glucose. UTP + D-Glucose 1-phosphate <=> Diphosphate + UDP-glucose (R00289, EC 2.7.7.9). Catalysed by UTP--glucose-1-phosphate uridylyltransferase: YSA_09267.
  D-Glucose 1-phosphate <=> alpha-D-Glucose 6-phosphate (R00959, EC 5.4.2.2). Catalysed by phosphoglucomutase: YSA_00178; phosphomannomutase / phosphoglucomutase: YSA_02215, YSA_04816.
